# Vitamin B6 metabolism - Yersinia pseudotuberculosis ATCC 6904
KEGG pathway ypq00750
Organism: Yersinia pseudotuberculosis ATCC 6904 (Prokaryotes > Bacteria > Enterobacteria > Yersinia)
Derived from the reference map by orthology, which does not show that the pathway is active here.
Class: Metabolism > Metabolism of cofactors and vitamins

Pyridoxal phosphate biosynthesis, erythrose-4P => pyridoxal-P (module M00124, complete in this genome):
1. D-Erythrose 4-phosphate <=> 4-Phospho-D-erythronate. D-Erythrose 4-phosphate + NAD+ + H2O <=> 4-Phospho-D-erythronate + NADH + H+ (R01825, EC 1.2.1.72). Catalysed by D-erythrose 4-phosphate dehydrogenase: epd (DJ40_3314).
2. 4-Phospho-D-erythronate <=> 2-Oxo-3-hydroxy-4-phosphobutanoate. 4-Phospho-D-erythronate + NAD+ <=> 2-Oxo-3-hydroxy-4-phosphobutanoate + NADH + H+ (R04210, EC 1.1.1.290). Catalysed by erythronate-4-phosphate dehydrogenase: pdxB (DJ40_3924).
3. 2-Oxo-3-hydroxy-4-phosphobutanoate <=> O-Phospho-4-hydroxy-L-threonine. O-Phospho-4-hydroxy-L-threonine + 2-Oxoglutarate <=> 2-Oxo-3-hydroxy-4-phosphobutanoate + L-Glutamate (R05085, EC 2.6.1.52). Catalysed by phosphoserine aminotransferase: serC (DJ40_813).
4. O-Phospho-4-hydroxy-L-threonine => 2-Amino-3-oxo-4-phosphonooxybutyrate. O-Phospho-4-hydroxy-L-threonine + NAD+ <=> 2-Amino-3-oxo-4-phosphonooxybutyrate + NADH + H+ (R05681, EC 1.1.1.262). Catalysed by 4-hydroxythreonine-4-phosphate dehydrogenase: pdxA (DJ40_1735).
5. 2-Amino-3-oxo-4-phosphonooxybutyrate => 3-Amino-2-oxopropyl phosphate. 2-Amino-3-oxo-4-phosphonooxybutyrate <=> 3-Amino-2-oxopropyl phosphate + CO2 (R07406, EC 1.1.1.262). Catalysed by 4-hydroxythreonine-4-phosphate dehydrogenase: pdxA.
6. 3-Amino-2-oxopropyl phosphate => Pyridoxine phosphate. 3-Amino-2-oxopropyl phosphate + 1-Deoxy-D-xylulose 5-phosphate <=> Pyridoxine phosphate + Orthophosphate + 2 H2O (R05838, EC 2.6.99.2). Catalysed by pyridoxine 5-phosphate synthase: pdxJ (DJ40_3605).
7. Pyridoxine phosphate => Pyridoxal phosphate. Pyridoxine phosphate + Oxygen <=> Hydrogen peroxide + Pyridoxal phosphate (R00278, EC 1.4.3.5). Catalysed by pyridoxamine 5'-phosphate oxidase: pdxH (DJ40_21).

Further reactions:
O-Phospho-4-hydroxy-L-threonine => 4-Hydroxy-L-threonine. O-Phospho-4-hydroxy-L-threonine + H2O <=> 4-Hydroxy-L-threonine + Orthophosphate (R05086, EC 4.2.3.1). Catalysed by threonine synthase: thrC (DJ40_1766).
Pyridoxal => Pyridoxal phosphate. ATP + Pyridoxal <=> ADP + Pyridoxal phosphate (R00174, EC 2.7.1.35). Catalysed by pyridoxine kinase: DJ40_23.
Pyridoxine <=> Pyridoxal. Pyridoxine + Oxygen <=> Pyridoxal + Hydrogen peroxide (R01711, EC 1.4.3.5). Catalysed by pyridoxamine 5'-phosphate oxidase: pdxH.
Pyridoxine => Pyridoxine phosphate. ATP + Pyridoxine <=> ADP + Pyridoxine phosphate (R01909, EC 2.7.1.35). Catalysed by pyridoxine kinase: DJ40_23.
Pyridoxamine phosphate => Pyridoxal phosphate. Pyridoxamine phosphate + H2O + Oxygen <=> Pyridoxal phosphate + Ammonia + Hydrogen peroxide (R00277, EC 1.4.3.5). Catalysed by pyridoxamine 5'-phosphate oxidase: pdxH.
Pyridoxamine <=> Pyridoxal. Pyridoxamine + H2O + Oxygen <=> Pyridoxal + Ammonia + Hydrogen peroxide (R01710, EC 1.4.3.5). Catalysed by pyridoxamine 5'-phosphate oxidase: pdxH.
Pyridoxamine => Pyridoxamine phosphate. ATP + Pyridoxamine <=> ADP + Pyridoxamine phosphate (R02493, EC 2.7.1.35). Catalysed by pyridoxine kinase: DJ40_23.

Modules complete in this genome:
Pyridoxal phosphate biosynthesis, erythrose-4P => pyridoxal-P (M00124)
